One subsystem of AGORA2 Staphylococcus aureus M1063, a genome-scale metabolic model of Staphylococcus aureus M1063, version 2.01: 23 reactions and 14 genes.

1. Carbamoyl-Phosphate Synthase (Glutamine-Hydrolysing), EC 6.3.5.5
   2 ATP + L-glutamine + H2O + Bicarbonate → 2 ADP + Carbamoyl phosphate + L-glutamate + 2 H+ + phosphate  (cytosol)
   Genes: 1158463.3.1895_4.peg or 1158463.3.1896_1.peg

2. aspartate carbamoyltransferase, EC 2.1.3.2
   L-aspartate + Carbamoyl phosphate → N-Carbamoyl-L-aspartate + H+ + phosphate  (cytosol)
   Genes: 1158463.3.1893_5.peg

3. Dihydroorotase, EC 3.5.2.3
   (S)-dihydroorotate + H2O ⇌ N-Carbamoyl-L-aspartate + H+  (cytosol)
   Genes: 1158463.3.1894_6.peg

4. CTP Synthase (Glutamine), EC 6.3.4.2
   ATP + L-glutamine + H2O + UTP → ADP + CTP + L-glutamate + 2 H+ + phosphate  (cytosol)
   Genes: 1158463.3.160_19.peg

5. dihydoorotic acid dehydrogenase (quinone8), EC 1.3.5.2
   (S)-dihydroorotate + Ubiquinone-8 → Orotate + Ubiquinol-8  (cytosol)
   Genes: 1158463.3.619_12.peg

6. Orotidine-5-phosphate pyrophosphate phosphoribosyltransferase, EC 2.4.2.10
   Orotate + 5-Phospho-alpha-D-ribose 1-diphosphate → Orotidine 5-phosphate + Diphosphate  (cytosol)
   Genes: 1158463.3.1898_13.peg

7. Orotidine-5-Phosphate Decarboxylase, EC 4.1.1.23
   H+ + Orotidine 5-phosphate → CO2 + UMP  (cytosol)
   Genes: 1158463.3.1897_14.peg

8. dihydroorotic acid (menaquinone-8), EC 1.3.5.2
   (S)-dihydroorotate + Menaquinone 8 → Menaquinol 8 + Orotate  (cytosol)
   Genes: 1158463.3.619_12.peg

9. Uridine Kinase (ATP:Uridine), EC 2.7.1.213, 2.7.1.48
   ATP + Uridine → ADP + H+ + UMP  (cytosol)
   Genes: U5G_RS16810

10. cytidine kinase (dCTP:Cytidine), EC 2.7.1.48
   Cytidine + dCTP → CMP + dCDP + H+  (cytosol)
   Genes: U5G_RS16810

11. cytidine kinase (dUTP:Cytidine), EC 2.7.1.48
   Cytidine + dUTP → CMP + dUDP + H+  (cytosol)
   Genes: U5G_RS16810

12. cytidine kinase (dATP:Cytidine), EC 2.7.1.48
   Cytidine + dATP → CMP + dADP + H+  (cytosol)
   Genes: U5G_RS16810

13. cytidine kinase (dGTP:Cytidine), EC 2.7.1.48
   Cytidine + dGTP → CMP + dGDP + H+  (cytosol)
   Genes: U5G_RS16810

14. cytidine kinase (dTTP:Cytidine), EC 2.7.1.48
   Cytidine + dTTP → CMP + dTDP + H+  (cytosol)
   Genes: U5G_RS16810

15. uridine kinase (GTP:Uridine), EC 2.7.1.48
   GTP + Uridine → GDP + H+ + UMP  (cytosol)
   Genes: U5G_RS16810

16. uridine kinase (ITP:Uridine), EC 2.7.1.48
   ITP(3-) + Uridine → H+ + IDP(3-) + UMP  (cytosol)
   Genes: U5G_RS16810

17. uridine kinase (UTP:Uridine), EC 2.7.1.48
   Uridine + UTP → H+ + UDP + UMP  (cytosol)
   Genes: U5G_RS16810

18. uridine kinase (dCTP:Uridine), EC 2.7.1.48
   dCTP + Uridine → dCDP + H+ + UMP  (cytosol)
   Genes: U5G_RS16810

19. uridine kinase (dUTP:Uridine), EC 2.7.1.48
   dUTP + Uridine → dUDP + H+ + UMP  (cytosol)
   Genes: U5G_RS16810

20. uridine kinase (dATP:Uridine), EC 2.7.1.48
   dATP + Uridine → dADP + H+ + UMP  (cytosol)
   Genes: U5G_RS16810

21. uridine kinase (dGTP:Uridine), EC 2.7.1.48
   dGTP + Uridine → dGDP + H+ + UMP  (cytosol)
   Genes: U5G_RS16810

22. uridine kinase (dTTP:Uridine), EC 2.7.1.48
   dTTP + Uridine → dTDP + H+ + UMP  (cytosol)
   Genes: U5G_RS16810

23. yUMP synthetase, EC 4.2.1.70
   alpha-D-Ribose 5-phosphate + uracil ⇌ H2O + Pseudouridine 5-phosphate  (cytosol)
   Genes: (U5G_RS14890 and U5G_RS06055) or (unknown gene and U5G_RS14230 and unknown gene and U5G_RS17460 and unknown gene and U5G_RS16230)

Subsystem: Pyrimidine synthesis